One subsystem of bin_219 (David-Lee86/min-com-choc), a genome-scale metabolic model of an organism or community that the file does not name: 6 reactions and 5 genes.

- preuroporphyrinogen => uroporphyrinogen-III + H2O in the cytosol. Hydroxymethylbilane hydro-lyase(cyclizing), encoded by bin_219_contig29_72998_73645_-.
- 2 5-aminolevulinate => H+ + 2 H2O + porphobilinogen in the cytosol. 5-Aminolevulinate hydro-lyase(adding 5-aminolevulinate and, no gene assigned.
- 4 porphobilinogen + H2O => preuroporphyrinogen + 4 ammonium in the cytosol. Porphobilinogen ammonia-lyase (polymerizing), encoded by (bin_219_contig29_73681_74421_-) or (bin_219_contig29_72998_73645_-).
- (S)-4-amino-5-oxopentanoate => 5-aminolevulinate in the cytosol. (S)-4-Amino-5-oxopentanoate 4,5-aminomutase, no gene assigned.
- an L-glutamyl-[tRNAGlu] + NADPH + H+ => (S)-4-amino-5-oxopentanoate + NADP+ + a tRNAglu in the cytosol. GLUTRNAREDUCT-RXN, no gene assigned.
- a tRNAglu + L-glutamate + ATP => an L-glutamyl-[tRNAGlu] + diphosphate + AMP in the cytosol. Glutamate--tRNA ligase, encoded by (bin_219_contig47_25688_26002_+) or (bin_219_contig47_26008_27105_+) or (bin_219_contig30_16525_17652_-).

Genes: bin_219_contig29_72998_73645_-, bin_219_contig47_25688_26002_+, bin_219_contig47_26008_27105_+, bin_219_contig30_16525_17652_-, bin_219_contig29_73681_74421_-

Subsystem: tetrapyrrole biosynthesis I (from glutamate)